A KEGG organism pathway
Organism: Alloalcanivorax venustensis (Prokaryotes > Bacteria > other Gammaproteobacteria > Alloalcanivorax)
Projected from a reference pathway through KEGG orthologs, so not all of it need apply to this organism.
Only part of this genome's gene assignments is listed here. (part 1 of 2)

[Reaction sequence 1]
1) Oxaloacetate + Acetyl-CoA <=> Citrate. Citrate + CoA <=> Acetyl-CoA + H2O + Oxaloacetate (R00351, EC 2.3.3.5). Catalysed by 2-methylcitrate synthase: prpC (ACMG4O_11215).
2) Citrate <=> Isocitrate. Citrate <=> cis-Aconitate + H2O (R01325, EC 4.2.1.3). Catalysed by aconitate hydratase 2 / 2-methylisocitrate dehydratase: acnB (ACMG4O_10600). Then: Isocitrate <=> cis-Aconitate + H2O (R01900, EC 4.2.1.3). Catalysed by aconitate hydratase 2 / 2-methylisocitrate dehydratase: acnB. Alternatively: Citrate <=> Isocitrate (R01324, EC 4.2.1.3). Catalysed by aconitate hydratase 2 / 2-methylisocitrate dehydratase: acnB.
3) Isocitrate <=> 2-Oxoglutarate. Isocitrate + NADP+ <=> Oxalosuccinate + NADPH + H+ (R01899, EC 1.1.1.42). Catalysed by isocitrate dehydrogenase: icd (ACMG4O_11540). Then: Oxalosuccinate <=> 2-Oxoglutarate + CO2 (R00268, EC 1.1.1.42). Catalysed by isocitrate dehydrogenase: icd. Alternatively: Isocitrate + NADP+ <=> 2-Oxoglutarate + CO2 + NADPH + H+ (R00267, EC 1.1.1.42). Catalysed by isocitrate dehydrogenase: icd.

[Reaction sequence 2 (genes listed for only part of it)]
1) 5-Phospho-alpha-D-ribose 1-diphosphate + L-Glutamine <=> 5-Phosphoribosylamine. 5-Phosphoribosylamine + Diphosphate + L-Glutamate <=> L-Glutamine + 5-Phospho-alpha-D-ribose 1-diphosphate + H2O (R01072, EC 2.4.2.14). Catalysed by amidophosphoribosyltransferase: purF (ACMG4O_10465).
2) 5-Phosphoribosylamine <=> 5'-Phosphoribosylglycinamide. Reaction R04144.
3) 5'-Phosphoribosylglycinamide <=> 5'-Phosphoribosyl-N-formylglycinamide. Reaction R04325 or R06974.
4) 5'-Phosphoribosyl-N-formylglycinamide <=> 2-(Formamido)-N1-(5'-phosphoribosyl)acetamidine. ATP + 5'-Phosphoribosyl-N-formylglycinamide + L-Glutamine + H2O <=> ADP + Orthophosphate + 2-(Formamido)-N1-(5'-phosphoribosyl)acetamidine + L-Glutamate (R04463, EC 6.3.5.3). Catalysed by phosphoribosylformylglycinamidine synthase: purL (ACMG4O_07385).
5) 2-(Formamido)-N1-(5'-phosphoribosyl)acetamidine <=> Aminoimidazole ribotide. ATP + 2-(Formamido)-N1-(5'-phosphoribosyl)acetamidine <=> ADP + Orthophosphate + Aminoimidazole ribotide (R04208, EC 6.3.3.1). Catalysed by phosphoribosylformylglycinamidine cyclo-ligase: purM (ACMG4O_12430).
6) Aminoimidazole ribotide <=> 5-Carboxyamino-1-(5-phospho-D-ribosyl)imidazole. Reaction R07404.
7) 5-Carboxyamino-1-(5-phospho-D-ribosyl)imidazole <=> 1-(5-Phospho-D-ribosyl)-5-amino-4-imidazolecarboxylate. Reaction R07405.
8) 1-(5-Phospho-D-ribosyl)-5-amino-4-imidazolecarboxylate <=> 1-(5'-Phosphoribosyl)-5-amino-4-(N-succinocarboxamide)-imidazole. Reaction R04591.
9) 1-(5'-Phosphoribosyl)-5-amino-4-(N-succinocarboxamide)-imidazole <=> 1-(5'-Phosphoribosyl)-5-amino-4-imidazolecarboxamide. 1-(5'-Phosphoribosyl)-5-amino-4-(N-succinocarboxamide)-imidazole <=> Fumarate + 1-(5'-Phosphoribosyl)-5-amino-4-imidazolecarboxamide (R04559, EC 4.3.2.2). Catalysed by adenylosuccinate lyase: purB (ACMG4O_11565).
10) 1-(5'-Phosphoribosyl)-5-amino-4-imidazolecarboxamide <=> 1-(5'-Phosphoribosyl)-5-formamido-4-imidazolecarboxamide. 10-Formyltetrahydrofolate + 1-(5'-Phosphoribosyl)-5-amino-4-imidazolecarboxamide <=> Tetrahydrofolate + 1-(5'-Phosphoribosyl)-5-formamido-4-imidazolecarboxamide (R04560, EC 2.1.2.3). Catalysed by phosphoribosylaminoimidazolecarboxamide formyltransferase / IMP cyclohydrolase: purH (ACMG4O_06125).
11) 1-(5'-Phosphoribosyl)-5-formamido-4-imidazolecarboxamide <=> IMP. IMP + H2O <=> 1-(5'-Phosphoribosyl)-5-formamido-4-imidazolecarboxamide (R01127, EC 3.5.4.10). Catalysed by phosphoribosylaminoimidazolecarboxamide formyltransferase / IMP cyclohydrolase: purH.

[Reaction sequence 3 (genes listed for only part of it)]
1) Oxaloacetate + Propanoyl-CoA <=> 2-Methylcitrate. 2-Methylcitrate + CoA <=> Propanoyl-CoA + Oxaloacetate + H2O (R00931, EC 2.3.3.5). Catalysed by 2-methylcitrate synthase: prpC.
2) 2-Methylcitrate <=> 2-Methyl-trans-aconitate. 2-Methylcitrate <=> 2-Methyl-trans-aconitate + H2O (R11263, EC 4.2.1.117). Catalysed by 2-methylcitrate dehydratase (2-methyl-trans-aconitate forming): acnD (ACMG4O_11210).
3) 2-Methyl-trans-aconitate <=> (Z)-But-2-ene-1,2,3-tricarboxylate (R11264, EC 5.3.3.-). Catalysed by 2-methylaconitate isomerase: prpF (ACMG4O_11205).
4) (Z)-But-2-ene-1,2,3-tricarboxylate <=> (2S,3R)-3-Hydroxybutane-1,2,3-tricarboxylate. (2S,3R)-3-Hydroxybutane-1,2,3-tricarboxylate <=> (Z)-But-2-ene-1,2,3-tricarboxylate + H2O (R04425, EC 4.2.1.99). Catalysed by aconitate hydratase 2 / 2-methylisocitrate dehydratase: acnB.
5) (2S,3R)-3-Hydroxybutane-1,2,3-tricarboxylate <=> Succinate. (2S,3R)-3-Hydroxybutane-1,2,3-tricarboxylate <=> Pyruvate + Succinate (R00409, EC 4.1.3.30). Catalysed by methylisocitrate lyase: prpB (ACMG4O_11220).
6) Succinate <=> Fumarate. Reaction R02164.
7) Fumarate <=> (S)-Malate. Reaction R01082.
8) (S)-Malate <=> Oxaloacetate. Reaction R00342 or R00361.

[Reaction sequence 4 (genes listed for only part of it)]
1) IMP <=> N6-(1,2-Dicarboxyethyl)-AMP. Reaction R01135.
2) N6-(1,2-Dicarboxyethyl)-AMP <=> AMP. N6-(1,2-Dicarboxyethyl)-AMP <=> Fumarate + AMP (R01083, EC 4.3.2.2). Catalysed by adenylosuccinate lyase: purB.
3) AMP => ADP. Reaction R00127 or R00333.
4) ADP <=> ATP. ATP + NDP <=> ADP + Nucleoside triphosphate (R00331, EC 2.7.4.6). Catalysed by nucleoside-diphosphate kinase: ndk (ACMG4O_06890).

[Reaction sequence 5 (genes listed for only part of it)]
1) Acetyl-CoA + Oxaloacetate <=> Citrate. Reaction R00351 (prpC), as in step 1 of reaction sequence 1.
2) Citrate <=> Isocitrate. Reaction R01325 (acnB), as in step 2 of reaction sequence 1. Then: Reaction R01900 (acnB), as in step 2 of reaction sequence 1. Alternatively: Reaction R01324 (acnB), as in step 2 of reaction sequence 1.
3) Isocitrate <=> 2-Oxoglutarate. Reaction R01899 (icd), as in step 3 of reaction sequence 1. Then: Reaction R00268 (icd), as in step 3 of reaction sequence 1. Alternatively: Reaction R00267 (icd), as in step 3 of reaction sequence 1.
4) 2-Oxoglutarate + Enzyme N6-(lipoyl)lysine => [Dihydrolipoyllysine-residue succinyltransferase] S-succinyldihydrolipoyllysine. Reaction R00621 then R03316 or R01700.
5) [Dihydrolipoyllysine-residue succinyltransferase] S-succinyldihydrolipoyllysine => Succinyl-CoA + Enzyme N6-(dihydrolipoyl)lysine. Reaction R02570.
6) Enzyme N6-(dihydrolipoyl)lysine <=> Enzyme N6-(lipoyl)lysine. Enzyme N6-(dihydrolipoyl)lysine + NAD+ <=> Enzyme N6-(lipoyl)lysine + NADH + H+ (R07618, EC 1.8.1.4). Catalysed by dihydrolipoyl dehydrogenase: lpdA (ACMG4O_10265).
7) Succinyl-CoA <=> Succinate. ATP + Succinate + CoA <=> ADP + Orthophosphate + Succinyl-CoA (R00405, EC 6.2.1.5). Catalysed by succinyl-CoA synthetase alpha subunit: sucD (ACMG4O_10275); succinyl-CoA synthetase beta subunit: sucC (ACMG4O_10270).
8) Succinate <=> Fumarate. Reaction R02164.
9) Fumarate <=> (S)-Malate. Reaction R01082.
10) (S)-Malate <=> Oxaloacetate. Reaction R00342 or R00361.

[Reaction sequence 6 (genes listed for only part of it)]
1) GTP <=> Formamidopyrimidine nucleoside triphosphate. GTP + H2O <=> Formamidopyrimidine nucleoside triphosphate (R00428, EC 3.5.4.16). Catalysed by GTP cyclohydrolase IB: folE2 (ACMG4O_05315).
2) Formamidopyrimidine nucleoside triphosphate <=> 2,5-Diaminopyrimidine nucleoside triphosphate. Formamidopyrimidine nucleoside triphosphate + H2O <=> 2,5-Diaminopyrimidine nucleoside triphosphate + Formate (R05046, EC 3.5.4.16). Catalysed by GTP cyclohydrolase IB: folE2.
3) 2,5-Diaminopyrimidine nucleoside triphosphate <=> 2,5-Diamino-6-(5'-triphosphoryl-3',4'-trihydroxy-2'-oxopentyl)-amino-4-oxopyrimidine (R05048, EC 3.5.4.16). Catalysed by GTP cyclohydrolase IB: folE2.
4) 2,5-Diamino-6-(5'-triphosphoryl-3',4'-trihydroxy-2'-oxopentyl)-amino-4-oxopyrimidine <=> 7,8-Dihydroneopterin 3'-triphosphate. 7,8-Dihydroneopterin 3'-triphosphate + H2O <=> 2,5-Diamino-6-(5'-triphosphoryl-3',4'-trihydroxy-2'-oxopentyl)-amino-4-oxopyrimidine (R04639, EC 3.5.4.16). Catalysed by GTP cyclohydrolase IB: folE2.
5) 7,8-Dihydroneopterin 3'-triphosphate <=> 6-Carboxy-5,6,7,8-tetrahydropterin. Reaction R09959.
6) 6-Carboxy-5,6,7,8-tetrahydropterin <=> 7-Carboxy-7-carbaguanine. 6-Carboxy-5,6,7,8-tetrahydropterin <=> 7-Carboxy-7-carbaguanine + Ammonia (R10002, EC 4.3.99.3). Catalysed by 7-carboxy-7-deazaguanine synthase: queE (ACMG4O_13395).
7) 7-Carboxy-7-carbaguanine <=> 7-Cyano-7-carbaguanine. 2 ATP + Ammonia + 7-Carboxy-7-carbaguanine <=> 2 AMP + 2 Diphosphate + 7-Cyano-7-carbaguanine (R09978, EC 6.3.4.20). Catalysed by 7-cyano-7-deazaguanine synthase: queC (ACMG4O_13390).
8) 7-Cyano-7-carbaguanine <=> 7-Aminomethyl-7-carbaguanine. Reaction R07605.

[Reaction sequence 7 (genes listed for only part of it)]
1) L-Glutamate <=> L-Glutamyl-tRNA(Glu). tRNA(Glu) + L-Glutamate + ATP <=> L-Glutamyl-tRNA(Glu) + Diphosphate + AMP (R05578, EC 6.1.1.17). Catalysed by glutamyl-tRNA synthetase: gltX (ACMG4O_10185).
2) L-Glutamyl-tRNA(Glu) <=> (S)-4-Amino-5-oxopentanoate. L-Glutamyl-tRNA(Glu) + NADPH + H+ <=> (S)-4-Amino-5-oxopentanoate + tRNA(Glu) + NADP+ (R04109, EC 1.2.1.70). Catalysed by glutamyl-tRNA reductase: hemA (ACMG4O_15100).
3) (S)-4-Amino-5-oxopentanoate <=> 5-Aminolevulinate. Reaction R02272.
4) 5-Aminolevulinate <=> Porphobilinogen. 2 5-Aminolevulinate <=> Porphobilinogen + 2 H2O (R00036, EC 4.2.1.24). Catalysed by porphobilinogen synthase: hemB (ACMG4O_04525).
5) Porphobilinogen <=> Hydroxymethylbilane. 4 Porphobilinogen + H2O <=> Hydroxymethylbilane + 4 Ammonia (R00084, EC 2.5.1.61). Catalysed by hydroxymethylbilane synthase: hemC (ACMG4O_01320).
6) Hydroxymethylbilane <=> Uroporphyrinogen III. Reaction R03165.
7) Uroporphyrinogen III <=> Coproporphyrinogen III. Uroporphyrinogen III <=> Coproporphyrinogen III + 4 CO2 (R03197, EC 4.1.1.37). Catalysed by uroporphyrinogen decarboxylase: hemE (ACMG4O_00490).
8) Coproporphyrinogen III <=> Protoporphyrinogen IX. Reaction R03220 or R06895.
9) Protoporphyrinogen IX <=> Protoporphyrin. Reaction R03222 or R09489 or R12605.
10) Protoporphyrin <=> Heme. Reaction R00310.

[Reaction sequence 8 (genes listed for only part of it)]
1) ADP <=> dADP. Reaction R02017.
2) dADP <=> dATP. ATP + dADP <=> ADP + dATP (R01137, EC 2.7.4.6). Catalysed by nucleoside-diphosphate kinase: ndk.
3) New starting compound: GDP <=> dGDP. Reaction R02019.
4) dGDP <=> dGTP. ATP + dGDP <=> ADP + dGTP (R01857, EC 2.7.4.6). Catalysed by nucleoside-diphosphate kinase: ndk.
5) New starting compound: CDP <=> dCDP. Reaction R02024.
6) dCDP <=> dCTP. ATP + dCDP <=> ADP + dCTP (R02326, EC 2.7.4.6). Catalysed by nucleoside-diphosphate kinase: ndk.
7) New starting compound: UDP <=> dUDP. Reaction R02018.
8) dUDP <=> dUTP. ATP + dUDP <=> ADP + dUTP (R02331, EC 2.7.4.6). Catalysed by nucleoside-diphosphate kinase: ndk.

[Reaction sequence 9 (genes listed for only part of it)]
1) UDP <=> dUDP. Reaction R02018.
2) dUDP <=> dUTP. Reaction R02331 (ndk), as in step 8 of reaction sequence 8.
3) dUTP <=> dUMP. dUTP + H2O <=> dUMP + Diphosphate (R02100, EC 3.6.1.23). Catalysed by dUTP diphosphatase: dut (ACMG4O_02395).
4) dUMP <=> dTMP. Reaction R02101 or R06613.
5) dTMP <=> dTDP. ATP + dTMP <=> ADP + dTDP (R02094, EC 2.7.4.9). Catalysed by dTMP kinase: tmk (ACMG4O_12130).
6) dTDP <=> dTTP. ATP + dTDP <=> ADP + dTTP (R02093, EC 2.7.4.6). Catalysed by nucleoside-diphosphate kinase: ndk.

[Reaction sequence 10 (genes listed for only part of it)]
1) D-Fructose 6-phosphate <=> D-Glucosamine 6-phosphate. L-Glutamine + D-Fructose 6-phosphate <=> L-Glutamate + D-Glucosamine 6-phosphate (R00768, EC 2.6.1.16). Catalysed by glutamine---fructose-6-phosphate transaminase (isomerizing): glmS (ACMG4O_03280).
2) D-Glucosamine 6-phosphate <=> alpha-D-Glucosamine 1-phosphate. Reaction R02060.
3) alpha-D-Glucosamine 1-phosphate <=> N-Acetyl-alpha-D-glucosamine 1-phosphate. Acetyl-CoA + alpha-D-Glucosamine 1-phosphate <=> CoA + N-Acetyl-alpha-D-glucosamine 1-phosphate (R05332, EC 2.3.1.157). Catalysed by bifunctional UDP-N-acetylglucosamine pyrophosphorylase / glucosamine-1-phosphate N-acetyltransferase: glmU (ACMG4O_03275).
4) N-Acetyl-alpha-D-glucosamine 1-phosphate <=> UDP-N-acetyl-alpha-D-glucosamine. UTP + N-Acetyl-alpha-D-glucosamine 1-phosphate <=> Diphosphate + UDP-N-acetyl-alpha-D-glucosamine (R00416, EC 2.7.7.23). Catalysed by bifunctional UDP-N-acetylglucosamine pyrophosphorylase / glucosamine-1-phosphate N-acetyltransferase: glmU.
5) UDP-N-acetyl-alpha-D-glucosamine <=> UDP-N-acetyl-3-(1-carboxyvinyl)-D-glucosamine. Phosphoenolpyruvate + UDP-N-acetyl-alpha-D-glucosamine <=> UDP-N-acetyl-3-(1-carboxyvinyl)-D-glucosamine + Orthophosphate (R00660, EC 2.5.1.7). Catalysed by UDP-N-acetylglucosamine 1-carboxyvinyltransferase: murA (ACMG4O_14915).
6) UDP-N-acetyl-3-(1-carboxyvinyl)-D-glucosamine <=> UDP-N-acetylmuramate. Reaction R03191 or R03192.

[Reaction sequence 11 (genes listed for only part of it)]
1) Ammonia <=> L-Glutamine. ATP + L-Glutamate + Ammonia <=> ADP + Orthophosphate + L-Glutamine (R00253, EC 6.3.1.2). Catalysed by glutamine synthetase: glnA (ACMG4O_00675).
2) L-Glutamine <=> Carbamoyl phosphate. 2 ATP + L-Glutamine + HCO3- + H2O <=> 2 ADP + Orthophosphate + L-Glutamate + Carbamoyl phosphate (R00575, EC 6.3.5.5). Catalysed by carbamoyl-phosphate synthase large subunit: carB (ACMG4O_00300); carbamoyl-phosphate synthase small subunit: carA (ACMG4O_00305).
3) Carbamoyl phosphate <=> L-Citrulline. Carbamoyl phosphate + L-Ornithine <=> Orthophosphate + L-Citrulline (R01398, EC 2.1.3.3). Catalysed by ornithine carbamoyltransferase: argF (ACMG4O_13635).
4) L-Citrulline <=> N-(L-Arginino)succinate. Reaction R01954.
5) N-(L-Arginino)succinate <=> L-Arginine. N-(L-Arginino)succinate <=> Fumarate + L-Arginine (R01086, EC 4.3.2.1). Catalysed by argininosuccinate lyase: argH (ACMG4O_01335).
6) L-Arginine <=> CO2 + Ammonia. Reaction R13308.

[Reaction sequence 12 (genes listed for only part of it)]
1) IMP <=> Xanthosine 5'-phosphate. Reaction R01130.
2) Xanthosine 5'-phosphate <=> GMP. ATP + Xanthosine 5'-phosphate + Ammonia <=> AMP + Diphosphate + GMP (R01230, EC 6.3.5.2). Catalysed by GMP synthase (glutamine-hydrolysing): guaA (ACMG4O_06960). Alternatively: ATP + Xanthosine 5'-phosphate + L-Glutamine + H2O <=> AMP + Diphosphate + GMP + L-Glutamate (R01231, EC 6.3.5.2). Catalysed by GMP synthase (glutamine-hydrolysing): guaA.
3) GMP <=> GDP. Reaction R00332.
4) GDP <=> GTP. ATP + GDP <=> ADP + GTP (R00330, EC 2.7.4.6). Catalysed by nucleoside-diphosphate kinase: ndk.

[Reaction sequence 13 (genes listed for only part of it)]
1) UMP <=> UDP. ATP + UMP <=> ADP + UDP (R00158, EC 2.7.4.22). Catalysed by uridylate kinase: pyrH (ACMG4O_09855).
2) UDP <=> UTP. ATP + UDP <=> ADP + UTP (R00156, EC 2.7.4.6). Catalysed by nucleoside-diphosphate kinase: ndk.
3) UTP <=> CTP. Reaction R00571 or R00573.
4) CTP <=> CDP. ATP + CDP <=> ADP + CTP (R00570, EC 2.7.4.6). Catalysed by nucleoside-diphosphate kinase: ndk.

[Reaction sequence 14 (genes listed for only part of it)]
1) Glycine + Lipoylprotein <=> [Protein]-S8-aminomethyldihydrolipoyllysine + CO2. Reaction R03425.
2) [Protein]-S8-aminomethyldihydrolipoyllysine + Tetrahydrofolate <=> Dihydrolipoylprotein + 5,10-Methylenetetrahydrofolate + Ammonia (R04125, EC 2.1.2.10). Catalysed by glycine cleavage system T protein (aminomethyltransferase): gcvT (ACMG4O_01955).
3) Dihydrolipoylprotein <=> Lipoylprotein. Dihydrolipoylprotein + NAD+ <=> Lipoylprotein + NADH + H+ (R03815, EC 1.8.1.4). Catalysed by dihydrolipoyl dehydrogenase: lpdA.
4) From the substrate of step 2: Glycine + Tetrahydrofolate <=> Ammonia + 5,10-Methylenetetrahydrofolate. Glycine + Tetrahydrofolate + NAD+ <=> 5,10-Methylenetetrahydrofolate + Ammonia + CO2 + NADH + H+ (R01221, EC 1.4.1.27). Catalysed by dihydrolipoyl dehydrogenase: lpdA; glycine cleavage system T protein (aminomethyltransferase): gcvT.

[Reaction sequence 15 (genes listed for only part of it)]
1) L-Methionine <=> S-Adenosyl-L-methionine. Orthophosphate + Diphosphate + S-Adenosyl-L-methionine <=> ATP + L-Methionine + H2O (R00177, EC 2.5.1.6). Catalysed by S-adenosylmethionine synthetase: metK (ACMG4O_02095).
2) S-Adenosyl-L-methionine <=> S-Adenosyl-L-homocysteine. Reaction R04858.
3) S-Adenosyl-L-homocysteine <=> L-Homocysteine. S-Adenosyl-L-homocysteine + H2O <=> Adenosine + L-Homocysteine (R00192, EC 3.13.2.1). Catalysed by adenosylhomocysteinase: ahcY (ACMG4O_02100).
4) L-Serine + L-Homocysteine <=> L-Cystathionine. Reaction R01290.

[Further reactions]
  Acetyl-[acyl-carrier protein] + Malonyl-[acyl-carrier protein] <=> Acetoacetyl-[acp]. Acetyl-[acyl-carrier protein] + Malonyl-[acyl-carrier protein] <=> Acetoacetyl-[acp] + CO2 + Acyl-carrier protein (R04355, EC 2.3.1.179, 2.3.1.41). Catalysed by 3-oxoacyl-[acyl-carrier-protein] synthase I: fabB (ACMG4O_08115); 3-oxoacyl-[acyl-carrier-protein] synthase II: fabF (ACMG4O_12145).
  (3R)-3-Hydroxybutanoyl-[acyl-carrier protein] <=> But-2-enoyl-[acyl-carrier protein]. (3R)-3-Hydroxybutanoyl-[acyl-carrier protein] <=> But-2-enoyl-[acyl-carrier protein] + H2O (R04428, EC 4.2.1.59). Catalysed by 3-hydroxyacyl-[acyl-carrier protein] dehydratase / trans-2-decenoyl-[acyl-carrier protein] isomerase: fabA (ACMG4O_08120).
  Butyryl-[acp] + Malonyl-[acyl-carrier protein] <=> 3-Oxohexanoyl-[acp]. Butyryl-[acp] + Malonyl-[acyl-carrier protein] <=> 3-Oxohexanoyl-[acp] + CO2 + Acyl-carrier protein (R04952, EC 2.3.1.179, 2.3.1.41). Catalysed by 3-oxoacyl-[acyl-carrier-protein] synthase I: fabB; 3-oxoacyl-[acyl-carrier-protein] synthase II: fabF.
  (3R)-3-Hydroxyhexanoyl-[acyl-carrier protein] <=> trans-Hex-2-enoyl-[acp]. (3R)-3-Hydroxyhexanoyl-[acyl-carrier protein] <=> trans-Hex-2-enoyl-[acp] + H2O (R04954, EC 4.2.1.59). Catalysed by 3-hydroxyacyl-[acyl-carrier protein] dehydratase / trans-2-decenoyl-[acyl-carrier protein] isomerase: fabA.
  Hexanoyl-[acp] + Malonyl-[acyl-carrier protein] <=> 3-Oxooctanoyl-[acp]. Hexanoyl-[acp] + Malonyl-[acyl-carrier protein] <=> 3-Oxooctanoyl-[acp] + CO2 + Acyl-carrier protein (R04957, EC 2.3.1.179, 2.3.1.41). Catalysed by 3-oxoacyl-[acyl-carrier-protein] synthase I: fabB; 3-oxoacyl-[acyl-carrier-protein] synthase II: fabF.
  (3R)-3-Hydroxyoctanoyl-[acyl-carrier protein] <=> trans-Oct-2-enoyl-[acp]. (3R)-3-Hydroxyoctanoyl-[acyl-carrier protein] <=> trans-Oct-2-enoyl-[acp] + H2O (R04537, EC 4.2.1.59). Catalysed by 3-hydroxyacyl-[acyl-carrier protein] dehydratase / trans-2-decenoyl-[acyl-carrier protein] isomerase: fabA.
  Octanoyl-[acp] + Malonyl-[acyl-carrier protein] <=> 3-Oxodecanoyl-[acp]. Octanoyl-[acp] + Malonyl-[acyl-carrier protein] <=> 3-Oxodecanoyl-[acp] + CO2 + Acyl-carrier protein (R04960, EC 2.3.1.179, 2.3.1.41). Catalysed by 3-oxoacyl-[acyl-carrier-protein] synthase I: fabB; 3-oxoacyl-[acyl-carrier-protein] synthase II: fabF.
  (3R)-3-Hydroxydecanoyl-[acyl-carrier protein] <=> trans-Dec-2-enoyl-[acp]. (3R)-3-Hydroxydecanoyl-[acyl-carrier protein] <=> trans-Dec-2-enoyl-[acp] + H2O (R04535, EC 4.2.1.59). Catalysed by 3-hydroxyacyl-[acyl-carrier protein] dehydratase / trans-2-decenoyl-[acyl-carrier protein] isomerase: fabA.
  Decanoyl-[acp] + Malonyl-[acyl-carrier protein] <=> 3-Oxododecanoyl-[acp]. Decanoyl-[acp] + Malonyl-[acyl-carrier protein] <=> 3-Oxododecanoyl-[acp] + CO2 + Acyl-carrier protein (R04963, EC 2.3.1.179, 2.3.1.41). Catalysed by 3-oxoacyl-[acyl-carrier-protein] synthase I: fabB; 3-oxoacyl-[acyl-carrier-protein] synthase II: fabF.
  (3R)-3-Hydroxydodecanoyl-[acyl-carrier protein] <=> trans-Dodec-2-enoyl-[acp]. (3R)-3-Hydroxydodecanoyl-[acyl-carrier protein] <=> trans-Dodec-2-enoyl-[acp] + H2O (R04965, EC 4.2.1.59). Catalysed by 3-hydroxyacyl-[acyl-carrier protein] dehydratase / trans-2-decenoyl-[acyl-carrier protein] isomerase: fabA.
  Dodecanoyl-[acyl-carrier protein] + Malonyl-[acyl-carrier protein] <=> 3-Oxotetradecanoyl-[acp]. Dodecanoyl-[acyl-carrier protein] + Malonyl-[acyl-carrier protein] <=> 3-Oxotetradecanoyl-[acp] + CO2 + Acyl-carrier protein (R04726, EC 2.3.1.179, 2.3.1.41). Catalysed by 3-oxoacyl-[acyl-carrier-protein] synthase I: fabB; 3-oxoacyl-[acyl-carrier-protein] synthase II: fabF.
  (3R)-3-Hydroxytetradecanoyl-[acyl-carrier protein] <=> trans-Tetradec-2-enoyl-[acp]. (3R)-3-Hydroxytetradecanoyl-[acyl-carrier protein] <=> trans-Tetradec-2-enoyl-[acp] + H2O (R04568, EC 4.2.1.59). Catalysed by 3-hydroxyacyl-[acyl-carrier protein] dehydratase / trans-2-decenoyl-[acyl-carrier protein] isomerase: fabA.
  Tetradecanoyl-[acp] + Malonyl-[acyl-carrier protein] <=> 3-Oxohexadecanoyl-[acp]. Tetradecanoyl-[acp] + Malonyl-[acyl-carrier protein] <=> 3-Oxohexadecanoyl-[acp] + CO2 + Acyl-carrier protein (R04968, EC 2.3.1.179, 2.3.1.41). Catalysed by 3-oxoacyl-[acyl-carrier-protein] synthase I: fabB; 3-oxoacyl-[acyl-carrier-protein] synthase II: fabF.
  (3R)-3-Hydroxypalmitoyl-[acyl-carrier protein] <=> trans-Hexadec-2-enoyl-[acp]. (3R)-3-Hydroxypalmitoyl-[acyl-carrier protein] <=> trans-Hexadec-2-enoyl-[acp] + H2O (R04544, EC 4.2.1.59). Catalysed by 3-hydroxyacyl-[acyl-carrier protein] dehydratase / trans-2-decenoyl-[acyl-carrier protein] isomerase: fabA.
  3-Oxopalmitoyl-CoA <=> Tetradecanoyl-CoA + Acetyl-CoA. Tetradecanoyl-CoA + Acetyl-CoA <=> CoA + 3-Oxopalmitoyl-CoA (R03991, EC 2.3.1.16). Catalysed by acetyl-CoA acyltransferase: fadA (ACMG4O_07940).
  3-Oxotetradecanoyl-CoA <=> Lauroyl-CoA + Acetyl-CoA. Lauroyl-CoA + Acetyl-CoA <=> CoA + 3-Oxotetradecanoyl-CoA (R03858, EC 2.3.1.16). Catalysed by acetyl-CoA acyltransferase: fadA.
  3-Oxododecanoyl-CoA <=> Decanoyl-CoA + Acetyl-CoA. Decanoyl-CoA + Acetyl-CoA <=> CoA + 3-Oxododecanoyl-CoA (R04742, EC 2.3.1.16). Catalysed by acetyl-CoA acyltransferase: fadA.
  3-Oxodecanoyl-CoA <=> Octanoyl-CoA + Acetyl-CoA. Octanoyl-CoA + Acetyl-CoA <=> CoA + 3-Oxodecanoyl-CoA (R03778, EC 2.3.1.16). Catalysed by acetyl-CoA acyltransferase: fadA.
  3-Oxooctanoyl-CoA <=> Hexanoyl-CoA + Acetyl-CoA. Hexanoyl-CoA + Acetyl-CoA <=> CoA + 3-Oxooctanoyl-CoA (R04747, EC 2.3.1.16). Catalysed by acetyl-CoA acyltransferase: fadA.
  3-Oxohexanoyl-CoA <=> Butanoyl-CoA + Acetyl-CoA. Acetyl-CoA + Butanoyl-CoA <=> CoA + 3-Oxohexanoyl-CoA (R01177, EC 2.3.1.16). Catalysed by acetyl-CoA acyltransferase: fadA.
  Acetoacetyl-CoA <=> Acetyl-CoA. 2 Acetyl-CoA <=> CoA + Acetoacetyl-CoA (R00238, EC 2.3.1.16). Catalysed by acetyl-CoA acyltransferase: fadA.
  Acetyl-CoA <=> Malonyl-CoA. ATP + Acetyl-CoA + HCO3- <=> ADP + Orthophosphate + Malonyl-CoA (R00742, EC 6.4.1.2). Catalysed by acetyl-CoA carboxylase, biotin carboxylase subunit: accC (ACMG4O_06150); acetyl-CoA carboxylase carboxyl transferase subunit beta: accD (ACMG4O_10445).
  3-Oxo-OPC8-CoA <=> OPC6-CoA. OPC6-CoA + Acetyl-CoA <=> CoA + 3-Oxo-OPC8-CoA (R07891, EC 2.3.1.16). Catalysed by acetyl-CoA acyltransferase: fadA.
  3-Oxo-OPC6-CoA <=> OPC4-CoA. OPC4-CoA + Acetyl-CoA <=> CoA + 3-Oxo-OPC6-CoA (R07895, EC 2.3.1.16). Catalysed by acetyl-CoA acyltransferase: fadA.
  3-Oxo-OPC4-CoA <=> (+)-7-Isojasmonic acid CoA. (+)-7-Isojasmonic acid CoA + Acetyl-CoA <=> CoA + 3-Oxo-OPC4-CoA (R07899, EC 2.3.1.16). Catalysed by acetyl-CoA acyltransferase: fadA.
  2-Oxoglutarate <=> L-Glutamate. L-Glutamate + NADP+ + H2O <=> 2-Oxoglutarate + Ammonia + NADPH + H+ (R00248, EC 1.4.1.13). Catalysed by glutamate synthase (NADPH) large chain: gltB (ACMG4O_00500).
  D-Ribose 5-phosphate <=> D-Ribulose 5-phosphate (R01056, EC 5.3.1.6). Catalysed by ribose 5-phosphate isomerase A: rpiA (ACMG4O_02020).
  6-(Hydroxymethyl)-7,8-dihydropterin <=> Dihydropteroate. 6-(Hydroxymethyl)-7,8-dihydropterin + 4-Aminobenzoate <=> Dihydropteroate + H2O (R03066, EC 2.5.1.15). Catalysed by dihydropteroate synthase: folP (ACMG4O_00275).

The pathway described above: Metabolic pathways - Alloalcanivorax venustensis
KEGG pathway avj01100
Class: Pathway map
